# Biosynthesis of amino acids - Peptostreptococcus equinus
KEGG pathway peb01230
Organism: Peptostreptococcus equinus (Prokaryotes > Bacteria > Clostridia > Peptostreptococcus)
Genes are placed on KEGG's reference pathway by orthology. The organism may not use every step.
Class: Pathway map

[Glycolysis, core module involving three-carbon compounds (module M00002, complete in this genome)]
1) Glycerone phosphate <=> D-Glyceraldehyde 3-phosphate. D-Glyceraldehyde 3-phosphate <=> Glycerone phosphate (R01015, EC 5.3.1.1). Catalysed by triosephosphate isomerase (TIM): tpiA (O0R46_07555).
2) D-Glyceraldehyde 3-phosphate <=> 3-Phospho-D-glyceroyl phosphate. D-Glyceraldehyde 3-phosphate + Orthophosphate + NAD+ <=> 3-Phospho-D-glyceroyl phosphate + NADH + H+ (R01061, EC 1.2.1.12, 1.2.1.59). Catalysed by glyceraldehyde 3-phosphate dehydrogenase (phosphorylating): gap (O0R46_07565); glyceraldehyde-3-phosphate dehydrogenase (NAD(P)+) (phosphorylating): gap (O0R46_05040). Alternatively: D-Glyceraldehyde 3-phosphate + Orthophosphate + NADP+ <=> 3-Phospho-D-glyceroyl phosphate + NADPH + H+ (R01063, EC 1.2.1.59). Catalysed by glyceraldehyde-3-phosphate dehydrogenase (NAD(P)+) (phosphorylating): gap.
3) 3-Phospho-D-glyceroyl phosphate <=> 3-Phospho-D-glycerate. ATP + 3-Phospho-D-glycerate <=> ADP + 3-Phospho-D-glyceroyl phosphate (R01512, EC 2.7.2.3). Catalysed by phosphoglycerate kinase: O0R46_07560.
4) 3-Phospho-D-glycerate <=> 2-Phospho-D-glycerate. 2-Phospho-D-glycerate <=> 3-Phospho-D-glycerate (R01518, EC 5.4.2.12). Catalysed by 2,3-bisphosphoglycerate-independent phosphoglycerate mutase: gpmI (O0R46_07550).
5) 2-Phospho-D-glycerate <=> Phosphoenolpyruvate. 2-Phospho-D-glycerate <=> Phosphoenolpyruvate + H2O (R00658, EC 4.2.1.11). Catalysed by enolase 1/2/3: eno (O0R46_07545).
6) Phosphoenolpyruvate => Pyruvate. ATP + Pyruvate <=> ADP + Phosphoenolpyruvate (R00200, EC 2.7.1.40). Catalysed by pyruvate kinase: pyk (O0R46_02585).

[Threonine biosynthesis, aspartate => homoserine => threonine (module M00018, complete in this genome)]
1) L-Aspartate => 4-Phospho-L-aspartate. ATP + L-Aspartate <=> ADP + 4-Phospho-L-aspartate (R00480, EC 2.7.2.4). Catalysed by aspartate kinase: O0R46_08955.
2) 4-Phospho-L-aspartate => L-Aspartate 4-semialdehyde. L-Aspartate 4-semialdehyde + Orthophosphate + NADP+ <=> 4-Phospho-L-aspartate + NADPH + H+ (R02291, EC 1.2.1.11). Catalysed by aspartate-semialdehyde dehydrogenase: O0R46_08960.
3) L-Aspartate 4-semialdehyde => L-Homoserine. L-Homoserine + NAD+ <=> L-Aspartate 4-semialdehyde + NADH + H+ (R01773, EC 1.1.1.3). Catalysed by homoserine dehydrogenase: O0R46_09020. Alternatively: L-Homoserine + NADP+ <=> L-Aspartate 4-semialdehyde + NADPH + H+ (R01775, EC 1.1.1.3). Catalysed by homoserine dehydrogenase: O0R46_09020.
4) L-Homoserine => O-Phospho-L-homoserine. ATP + L-Homoserine <=> ADP + O-Phospho-L-homoserine (R01771, EC 2.7.1.39). Catalysed by homoserine kinase: thrB (O0R46_09030).
5) O-Phospho-L-homoserine => L-Threonine. O-Phospho-L-homoserine + H2O <=> L-Threonine + Orthophosphate (R01466, EC 4.2.3.1). Catalysed by threonine synthase: thrC (O0R46_09025).

[Pentose phosphate pathway, non-oxidative phase, fructose-6P => ribose-5P (module M00007, complete in this genome)]
1) D-Fructose 6-phosphate + D-Glyceraldehyde 3-phosphate <=> D-Erythrose 4-phosphate + D-Xylulose 5-phosphate (R01067, EC 2.2.1.1). Catalysed by transketolase: O0R46_01145, O0R46_01150, tkt (O0R46_08945).
2) D-Erythrose 4-phosphate + D-Fructose 6-phosphate <=> Sedoheptulose 7-phosphate + D-Glyceraldehyde 3-phosphate. Sedoheptulose 7-phosphate + D-Glyceraldehyde 3-phosphate <=> D-Erythrose 4-phosphate + D-Fructose 6-phosphate (R08575, EC 2.2.1.2). Catalysed by transaldolase: fsa (O0R46_05290).
3) Sedoheptulose 7-phosphate + D-Glyceraldehyde 3-phosphate <=> D-Ribose 5-phosphate + D-Xylulose 5-phosphate (R01641, EC 2.2.1.1). Catalysed by transketolase: O0R46_01145, O0R46_01150, tkt.
4) D-Xylulose 5-phosphate <=> D-Ribulose 5-phosphate. D-Ribulose 5-phosphate <=> D-Xylulose 5-phosphate (R01529, EC 5.1.3.1). Catalysed by ribulose-phosphate 3-epimerase: rpe (O0R46_06335).
5) D-Ribulose 5-phosphate <=> D-Ribose 5-phosphate. D-Ribose 5-phosphate <=> D-Ribulose 5-phosphate (R01056, EC 5.3.1.6). Catalysed by ribose 5-phosphate isomerase B: rpiB (O0R46_01055).

[Cysteine biosynthesis, serine => cysteine (module M00021, complete in this genome)]
1) L-Serine => O-Acetyl-L-serine. L-Serine + Acetyl-CoA <=> O-Acetyl-L-serine + CoA (R00586, EC 2.3.1.30). Catalysed by serine O-acetyltransferase: cysE (O0R46_00600).
2) O-Acetyl-L-serine + Hydrogen sulfide => L-Cysteine. O-Acetyl-L-serine + Hydrogen sulfide <=> L-Cysteine + Acetate (R00897, EC 2.5.1.47). Catalysed by cysteine synthase: cysK (O0R46_00595).

[Lysine biosynthesis, acetyl-DAP pathway, aspartate => lysine (module M00525, partly present)]
1) L-Aspartate => 4-Phospho-L-aspartate. Reaction R00480 (O0R46_08955), as in step 1 of module M00018.
2) 4-Phospho-L-aspartate => L-Aspartate 4-semialdehyde. Reaction R02291 (O0R46_08960), as in step 2 of module M00018.
3) L-Aspartate 4-semialdehyde => (2S,4S)-4-Hydroxy-2,3,4,5-tetrahydrodipicolinate. L-Aspartate 4-semialdehyde + Pyruvate <=> (2S,4S)-4-Hydroxy-2,3,4,5-tetrahydrodipicolinate + H2O (R10147, EC 4.3.3.7). Catalysed by 4-hydroxy-tetrahydrodipicolinate synthase: dapA (O0R46_07185), dapA (O0R46_08965).
4) (2S,4S)-4-Hydroxy-2,3,4,5-tetrahydrodipicolinate => 2,3,4,5-Tetrahydrodipicolinate. 2,3,4,5-Tetrahydrodipicolinate + NAD+ + H2O <=> (2S,4S)-4-Hydroxy-2,3,4,5-tetrahydrodipicolinate + NADH + H+ (R04198, EC 1.17.1.8). Catalysed by 4-hydroxy-tetrahydrodipicolinate reductase: dapB (O0R46_08970). Alternatively: 2,3,4,5-Tetrahydrodipicolinate + NADP+ + H2O <=> (2S,4S)-4-Hydroxy-2,3,4,5-tetrahydrodipicolinate + NADPH + H+ (R04199, EC 1.17.1.8). Catalysed by 4-hydroxy-tetrahydrodipicolinate reductase: dapB.
5) 2,3,4,5-Tetrahydrodipicolinate => N-Acetyl-L-2-amino-6-oxopimelate. 2,3,4,5-Tetrahydrodipicolinate + Acetyl-CoA + H2O <=> N-Acetyl-L-2-amino-6-oxopimelate + CoA (R04364, EC 2.3.1.89). Catalysed by tetrahydrodipicolinate N-acetyltransferase: dapD (O0R46_08975).
6) N-Acetyl-L-2-amino-6-oxopimelate => N6-Acetyl-LL-2,6-diaminoheptanedioate. Reaction R04467. No gene is listed for this step.
7) N6-Acetyl-LL-2,6-diaminoheptanedioate => LL-2,6-Diaminoheptanedioate. Reaction R02733. No gene is listed for this step.
8) LL-2,6-Diaminoheptanedioate => meso-2,6-Diaminoheptanedioate. Reaction R02735. No gene is listed for this step.
9) meso-2,6-Diaminoheptanedioate => L-Lysine. meso-2,6-Diaminoheptanedioate <=> L-Lysine + CO2 (R00451, EC 4.1.1.20). Catalysed by diaminopimelate decarboxylase: lysA (O0R46_08990).

[Shikimate pathway, phosphoenolpyruvate + erythrose-4P => chorismate (module M00022, partly present)]
1) Phosphoenolpyruvate + D-Erythrose 4-phosphate => 2-Dehydro-3-deoxy-D-arabino-heptonate 7-phosphate. Phosphoenolpyruvate + D-Erythrose 4-phosphate + H2O <=> 2-Dehydro-3-deoxy-D-arabino-heptonate 7-phosphate + Orthophosphate (R01826, EC 2.5.1.54). Catalysed by 3-deoxy-7-phosphoheptulonate synthase: aroF (O0R46_02885).
2) 2-Dehydro-3-deoxy-D-arabino-heptonate 7-phosphate => 3-Dehydroquinate. 2-Dehydro-3-deoxy-D-arabino-heptonate 7-phosphate <=> 3-Dehydroquinate + Orthophosphate (R03083, EC 4.2.3.4). Catalysed by 3-dehydroquinate synthase: aroB (O0R46_02875).
3) 3-Dehydroquinate => 3-Dehydroshikimate. 3-Dehydroquinate <=> 3-Dehydroshikimate + H2O (R03084, EC 4.2.1.10). Catalysed by 3-dehydroquinate dehydratase I: aroD (O0R46_07865).
4) 3-Dehydroshikimate => Shikimate. Reaction R02413. No gene is listed for this step.
5) Shikimate => Shikimate 3-phosphate. Reaction R02412. No gene is listed for this step.
6) Shikimate 3-phosphate => 5-O-(1-Carboxyvinyl)-3-phosphoshikimate. Phosphoenolpyruvate + Shikimate 3-phosphate <=> Orthophosphate + 5-O-(1-Carboxyvinyl)-3-phosphoshikimate (R03460, EC 2.5.1.19). Catalysed by 3-phosphoshikimate 1-carboxyvinyltransferase: aroA (O0R46_09415).
7) 5-O-(1-Carboxyvinyl)-3-phosphoshikimate => Chorismate. 5-O-(1-Carboxyvinyl)-3-phosphoshikimate <=> Chorismate + Orthophosphate (R01714, EC 4.2.3.5). Catalysed by chorismate synthase: aroC (O0R46_09410).

[Serine biosynthesis, glycerate-3P => serine (module M00020, partly present)]
1) 3-Phospho-D-glycerate <=> 3-Phosphonooxypyruvate. 3-Phospho-D-glycerate + NAD+ <=> 3-Phosphonooxypyruvate + NADH + H+ (R01513, EC 1.1.1.95). Catalysed by D-3-phosphoglycerate dehydrogenase / 2-oxoglutarate reductase: O0R46_09375.
2) 3-Phosphonooxypyruvate <=> O-Phospho-L-serine. Reaction R04173. No gene is listed for this step.
3) O-Phospho-L-serine => L-Serine. O-Phospho-L-serine + H2O <=> L-Serine + Orthophosphate (R00582, EC 3.1.3.3). Catalysed by phosphoserine phosphatase: O0R46_04475.

[Formaldehyde assimilation, ribulose monophosphate pathway (module M00345, partly present)]
1) D-Ribulose 5-phosphate + Formaldehyde <=> D-arabino-Hex-3-ulose 6-phosphate. Reaction R05338. No gene is listed for this step.
2) D-arabino-Hex-3-ulose 6-phosphate <=> D-Fructose 6-phosphate. Reaction R05339. No gene is listed for this step.
3) D-Fructose 6-phosphate <=> D-Fructose 1,6-bisphosphate. ATP + D-Fructose 6-phosphate <=> ADP + D-Fructose 1,6-bisphosphate (R00756, EC 2.7.1.11). Catalysed by 6-phosphofructokinase 1: pfkA (O0R46_02580).
4) D-Fructose 1,6-bisphosphate <=> D-Glyceraldehyde 3-phosphate. D-Fructose 1,6-bisphosphate <=> Glycerone phosphate + D-Glyceraldehyde 3-phosphate (R01068, EC 4.1.2.13). Catalysed by fructose-bisphosphate aldolase, class II: fba (O0R46_07595).

[Arginine biosynthesis, ornithine => arginine (module M00844, partly present)]
1) Carbamoyl phosphate + L-Ornithine => L-Citrulline. Reaction R01398. No gene is listed for this step.
2) L-Citrulline + L-Aspartate => N-(L-Arginino)succinate. ATP + L-Citrulline + L-Aspartate <=> AMP + Diphosphate + N-(L-Arginino)succinate (R01954, EC 6.3.4.5). Catalysed by argininosuccinate synthase: O0R46_01695.
3) N-(L-Arginino)succinate => L-Arginine + Fumarate. N-(L-Arginino)succinate <=> Fumarate + L-Arginine (R01086, EC 4.3.2.1). Catalysed by argininosuccinate lyase: argH (O0R46_01700).

[Further reactions]
* L-Threonine => 2-Oxobutanoate. L-Threonine <=> 2-Oxobutanoate + Ammonia (R00996, EC 4.3.1.19). Catalysed by threonine dehydratase: ilvA (O0R46_06760).
* L-Methionine => S-Adenosyl-L-methionine. Orthophosphate + Diphosphate + S-Adenosyl-L-methionine <=> ATP + L-Methionine + H2O (R00177, EC 2.5.1.6). Catalysed by S-adenosylmethionine synthetase: metK (O0R46_08785).
* S-Adenosyl-L-homocysteine => S-Ribosyl-L-homocysteine. S-Adenosyl-L-homocysteine + H2O <=> S-Ribosyl-L-homocysteine + Adenine (R00194, EC 3.2.2.9). Catalysed by adenosylhomocysteine nucleosidase: O0R46_06440.
* (S)-1-Pyrroline-5-carboxylate => L-Proline. L-Proline + NADP+ <=> (S)-1-Pyrroline-5-carboxylate + NADPH + H+ (R01251, EC 1.5.1.2). Catalysed by pyrroline-5-carboxylate reductase: proC (O0R46_00865).
* Chorismate <=> Prephenate (R01715, EC 5.4.99.5). Catalysed by chorismate mutase: O0R46_09405.
* Phenylpyruvate => L-Phenylalanine. L-Phenylalanine + 2-Oxoglutarate <=> Phenylpyruvate + L-Glutamate (R00694, EC 2.6.1.1). Catalysed by aspartate aminotransferase: O0R46_00730, O0R46_04210; aspartate aminotransferase: O0R46_02490.
* 3-(4-Hydroxyphenyl)pyruvate => L-Tyrosine. L-Tyrosine + 2-Oxoglutarate <=> 3-(4-Hydroxyphenyl)pyruvate + L-Glutamate (R00734, EC 2.6.1.1). Catalysed by aspartate aminotransferase: O0R46_00730, O0R46_04210; aspartate aminotransferase: O0R46_02490.
* Isocitrate => 2-Oxoglutarate. Isocitrate + NAD+ <=> 2-Oxoglutarate + CO2 + NADH + H+ (R00709, EC 1.1.1.41). Catalysed by isocitrate dehydrogenase (NAD+): O0R46_03255.
* D-Ribose 5-phosphate => 5-Phospho-alpha-D-ribose 1-diphosphate. ATP + D-Ribose 5-phosphate <=> AMP + 5-Phospho-alpha-D-ribose 1-diphosphate (R01049, EC 2.7.6.1). Catalysed by ribose-phosphate pyrophosphokinase: O0R46_00925.
* Pyruvate => Oxaloacetate. ATP + Pyruvate + HCO3- <=> ADP + Orthophosphate + Oxaloacetate (R00344, EC 6.4.1.1). Catalysed by pyruvate carboxylase: O0R46_00475.
* L-Aspartate <=> Oxaloacetate. L-Aspartate + 2-Oxoglutarate <=> Oxaloacetate + L-Glutamate (R00355, EC 2.6.1.1). Catalysed by aspartate aminotransferase: O0R46_00730, O0R46_04210; aspartate aminotransferase: O0R46_02490.
* L-Aspartate => L-Asparagine. ATP + L-Aspartate + Ammonia <=> AMP + Diphosphate + L-Asparagine (R00483, EC 6.3.1.1). Catalysed by aspartate--ammonia ligase: asnA (O0R46_03820).
* L-Aspartate => L-Asparagine. ATP + L-Aspartate + L-Glutamine + H2O <=> AMP + Diphosphate + L-Asparagine + L-Glutamate (R00578, EC 6.3.5.4). Catalysed by asparagine synthase (glutamine-hydrolysing): asnB (O0R46_05270).
* L-Glutamate => L-Glutamine. ATP + L-Glutamate + Ammonia <=> ADP + Orthophosphate + L-Glutamine (R00253, EC 6.3.1.2). Catalysed by glutamine synthetase: O0R46_04220.
* L-Glutamine => L-Glutamate. 2 L-Glutamate + NADP+ <=> L-Glutamine + 2-Oxoglutarate + NADPH + H+ (R00114, EC 1.4.1.13). Catalysed by glutamate synthase (NADPH) small chain: gltA (O0R46_04455).
* L-Threonine <=> Glycine. L-Threonine <=> Glycine + Acetaldehyde (R00751, EC 4.1.2.48). Catalysed by threonine aldolase: O0R46_04545.
* Glycine <=> L-Serine. 5,10-Methylenetetrahydrofolate + Glycine + H2O <=> Tetrahydrofolate + L-Serine (R00945, EC 2.1.2.1). Catalysed by glycine hydroxymethyltransferase: O0R46_09070.
* L-Serine => Pyruvate. L-Serine <=> Pyruvate + Ammonia (R00220, EC 4.3.1.17, 4.3.1.19). Catalysed by L-serine dehydratase: O0R46_07180; threonine dehydratase: ilvA.
* (S)-1-Pyrroline-5-carboxylate => L-Proline. L-Proline + NAD+ <=> (S)-1-Pyrroline-5-carboxylate + NADH + H+ (R01248, EC 1.5.1.2). Catalysed by pyrroline-5-carboxylate reductase: proC.
* O-Phospho-L-serine => L-Cysteine. O-Phospho-L-serine + Hydrogen sulfide <=> L-Cysteine + Orthophosphate (R07274, EC 2.5.1.47). Catalysed by cysteine synthase: cysK.

[Modules complete in this genome]
* Cysteine biosynthesis, serine => cysteine (M00021)
* Glycolysis, core module involving three-carbon compounds (M00002)
* PRPP biosynthesis, ribose-5P => PRPP (M00005)
* Pentose phosphate pathway, non-oxidative phase, fructose-6P => ribose-5P (M00007)
* Threonine biosynthesis, aspartate => homoserine => threonine (M00018)
